Pathway: Limonene and pinene degradation - Alteromonas sp. RKMC-009
KEGG pathway alr00903
Organism: Alteromonas sp. RKMC-009 (Prokaryotes > Bacteria > other Gammaproteobacteria > Alteromonas)
Genes are placed on KEGG's reference pathway by orthology. The organism may not use every step.
Class: Metabolism > Metabolism of terpenoids and polyketides

Reactions
- (3S,6R)-6-Isopropenyl-3-methyl-2-oxo-oxepanone => (5R)-6-Hydroxy-5-isopropenyl-2-methylhexanoate. (3S,6R)-6-Isopropenyl-3-methyl-2-oxo-oxepanone + H2O <=> (5R)-6-Hydroxy-5-isopropenyl-2-methylhexanoate (R06391, EC 3.1.1.83). Catalysed by epsilon-lactone hydrolase: DS731_17000.
- (4R,7R)-4-Isopropenyl-7-methyl-2-oxo-oxepanone => (3R)-6-Hydroxy-3-isopropenyl-heptanoate. (4R,7R)-4-Isopropenyl-7-methyl-2-oxo-oxepanone + H2O <=> (3R)-6-Hydroxy-3-isopropenyl-heptanoate (R06390, EC 3.1.1.83). Catalysed by epsilon-lactone hydrolase: DS731_17000.
- Perillyl aldehyde => Perillic acid. Perillyl aldehyde + H2O + NAD+ <=> Perillic acid + NADH + H+ (R06366, EC 1.2.1.3). Catalysed by aldehyde dehydrogenase (NAD+): DS731_18425, DS731_12785.
- (3S,6S)-6-Isopropenyl-3-methyl-2-oxo-oxepanone => (5S)-6-Hydroxy-5-isopropenyl-2-methylhexanoate. (3S,6S)-6-Isopropenyl-3-methyl-2-oxo-oxepanone + H2O <=> (5S)-6-Hydroxy-5-isopropenyl-2-methylhexanoate (R06393, EC 3.1.1.83). Catalysed by epsilon-lactone hydrolase: DS731_17000.
- (4S,7R)-4-Isopropenyl-7-methyl-2-oxo-oxepanone => (3S)-6-Hydroxy-3-isopropenyl-heptanoate. (4S,7R)-4-Isopropenyl-7-methyl-2-oxo-oxepanone + H2O <=> (3S)-6-Hydroxy-3-isopropenyl-heptanoate (R06392, EC 3.1.1.83). Catalysed by epsilon-lactone hydrolase: DS731_17000.
